One subsystem of Path2Models BMID000000141999, a genome-scale metabolic model of Pseudomonas stutzeri (strain A1501): 29 reactions and 33 genes.
The model assigns no subsystems; reactions are grouped by the KEGG pathway of their KEGG reaction, so a group may be only a fragment of its pathway. Arrows are two-way because the pipeline did not curate directions.

1. dihydrofolate:NAD+ oxidoreductase, EC 1.5.1.3
   H(+) + NADH(2-) + folate <=> dihydrofolate(2-) + NAD(+)  (intracellular)
   Genes: PST_4017
   KEGG R02235

2. 5,6,7,8-tetrahydrofolate:NAD+ oxidoreductase, EC 1.5.1.3
   H(+) + NADH(2-) + dihydrofolate(2-) <=> (6S)-5,6,7,8-tetrahydrofolate + NAD(+)  (intracellular)
   Genes: PST_1136 or PST_4017
   KEGG R00936

3. 5,6,7,8-tetrahydrofolate:NAD+ oxidoreductase, EC 1.5.1.3
   2 H(+) + 2 NADH(2-) + folate <=> (6S)-5,6,7,8-tetrahydrofolate + 2 NAD(+)  (intracellular)
   Genes: PST_4017
   KEGG R00937

4. 5,6,7,8-tetrahydrofolate:NADP+ oxidoreductase, EC 1.5.1.3
   H(+) + dihydrofolate(2-) + NADPH <=> NADP(+) + (6S)-5,6,7,8-tetrahydrofolate  (intracellular)
   Genes: PST_1136 or PST_4017 or MetaCyc_GJER_4012_MONOMER
   KEGG R00939

5. dihydrofolate:NADP+ oxidoreductase, EC 1.5.1.3
   H(+) + NADPH + folate <=> dihydrofolate(2-) + NADP(+)  (intracellular)
   Genes: PST_4017
   KEGG R02236

6. 7,8-dihydropteroate:L-glutamate ligase (ADP-forming), EC 6.3.2.12, 6.3.2.17
   H(+) + dihydrofolate(2-) + ADP + phosphate <=> ATP + L-glutamate + 7,8-dihydropteroate  (intracellular)
   Genes: PST_1781 or MetaCyc_GJER_1780_MONOMER
   KEGG R02237

7. 2-amino-4-hydroxy-6-hydroxymethyl-7,8-dihydropteridine-diphosphate:4-aminobenzoate 2-amino-4-hydroxydihydropteridine-6-methenyltransferase, EC 2.5.1.15
   2-Amino-4-hydroxy-6-hydroxymethyl-7,8-dihydropteridine diphosphate + 4-aminobenzoate <=> diphosphate(3-) + 7,8-dihydropteroate  (intracellular)
   Genes: PST_3318 or MetaCyc_GJER_3313_MONOMER
   KEGG R03067

8. 2-amino-4-hydroxy-6-hydroxymethyl-7,8-dihydropteridine:4-aminobenzoate 2-amino-4-hydroxydihydropteridine-6-methenyltransferase, EC 2.5.1.15
   H2O + 7,8-dihydropteroate <=> 4-aminobenzoate + 2-amino-6-(hydroxymethyl)-7,8-dihydropteridin-4-ol  (intracellular)
   Genes: PST_3318
   KEGG R03066

9. ATP:2-amino-4-hydroxy-6-hydroxymethyl-7,8-dihydropteridine 6'-pyrophosphotransferase, EC 2.7.6.3
   H(+) + 2-Amino-4-hydroxy-6-hydroxymethyl-7,8-dihydropteridine diphosphate + AMP <=> ATP + 2-amino-6-(hydroxymethyl)-7,8-dihydropteridin-4-ol  (intracellular)
   Genes: PST_0718 or PST_3295 or MetaCyc_GJER_718_MONOMER or MetaCyc_GJER_3290_MONOMER
   KEGG R03503

10. 2-amino-4-hydroxy-6-(D-erythro-1,2,3-trihydroxypropyl)-7,8-dihydropteridine glycolaldehyde-lyase, EC 4.1.2.25
   7,8-dihydroneopterin <=> glycolaldehyde + 2-amino-6-(hydroxymethyl)-7,8-dihydropteridin-4-ol  (intracellular)
   Genes: PST_0717 or MetaCyc_GJER_717_MONOMER
   KEGG R03504

11. 4-amino-4-deoxychorismate pyruvate-lyase, EC 4.1.3.38
   H(+) + pyruvate + 4-aminobenzoate <=> 4-amino-4-deoxychorismate(1-)  (intracellular)
   Genes: PST_2619 or MetaCyc_GJER_2614_MONOMER
   KEGG R05553

12. chorismate:L-glutamine aminotransferase, EC 2.6.1.85
   chorismate(2-) + L-glutamine zwitterion <=> 4-amino-4-deoxychorismate(1-) + L-glutamate  (intracellular)
   Genes: PST_2029 or MetaCyc_GJER_64_MONOMER or MetaCyc_GJER_2027_MONOMER or MetaCyc_GJER_2477_MONOMER
   KEGG R01716

13. Tetrahydrofolyl-[Glu](n):L-glutamate gamma-ligase (ADP-forming), EC 6.3.2.17
   Tetrahydrofolyl-[Glu](n) + ATP + L-glutamate <=> Tetrahydrofolyl-[Glu](n) + ADP + phosphate  (intracellular)
   Genes: PST_1781
   KEGG R04241

14. Tetrahydrofolate:L-glutamate gamma-ligase (ADP-forming), EC 6.3.2.17
   ATP + (6S)-5,6,7,8-tetrahydrofolate + L-glutamate <=> a tetrahydrofolate-glutamate + ADP + phosphate  (intracellular)
   Genes: PST_1781
   KEGG R00942

15. GTP 8,9-lyase (cyclic pyranopterin monophosphate-forming), EC 4.1.99.18
   H2O + GTP <=> diphosphate(3-) + cyclic pyranopterin monophosphate hydrate  (intracellular)
   Genes: PST_0901 or PST_1173 or PST_1854
   KEGG R09394

16. R09395
   cyclic pyranopterin monophosphate hydrate + 2 a sulfur acceptor <=> Molybdopterin  (intracellular)
   Genes: PST_1174 or PST_1175
   KEGG R09395

17. R04638, EC 3.6.1.-, 3.6.1.n4
   H2O + 7,8-dihydroneopterin 3'-triphosphate(4-) <=> H(+) + diphosphate(3-) + 7,8-dihydroneopterin 3'-phosphate(2-)  (intracellular)
   KEGG R04638

18. R04621, EC 3.6.1.-
   phosphate + 7,8-dihydroneopterin <=> 7,8-dihydroneopterin 3'-phosphate(2-) + H2O  (intracellular)
   KEGG R04621

19. 5,6,7,8-tetrahydrofolate:NADP+ oxidoreductase, EC 1.5.1.3
   2 H(+) + 2 NADPH + folate <=> 2 NADP(+) + (6S)-5,6,7,8-tetrahydrofolate  (intracellular)
   Genes: PST_4017
   KEGG R00940

20. 7-aminomethyl-7-carbaguanine:NADP+ oxidoreductase, EC 1.7.1.13
   3 H(+) + 7-cyano-7-deazaguanine + 2 NADPH <=> 7-ammoniomethyl-7-deazaguanine + 2 NADP(+)  (intracellular)
   Genes: PST_1654 or MetaCyc_GJER_1653_MONOMER
   KEGG R07605

21. GTP 8,9-hydrolase, EC 3.5.4.16
   H(+) + H2O + GTP <=> Formamidopyrimidine nucleoside triphosphate  (intracellular)
   Genes: PST_1975 or PST_2333
   KEGG R00428

22. formamidopyrimidine nucleoside triphosphate amidohydrolase, EC 3.5.4.16
   H2O + Formamidopyrimidine nucleoside triphosphate <=> 2 H(+) + formate + triaminopyrimidine triphosphate  (intracellular)
   Genes: PST_1975 or PST_2333
   KEGG R05046

23. 2,5-Diaminopyrimidine nucleoside triphosphate mutase, EC 3.5.4.16
   H(+) + triaminopyrimidine triphosphate <=> 2,5-Diamino-6-(5'-triphosphoryl-3',4'-trihydroxy-2'-oxopentyl)- amino-4-oxopyrimidine  (intracellular)
   Genes: PST_1975 or PST_2333
   KEGG R05048

24. 2-Amino-4-hydroxy-6-(erythro-1,2,3-trihydroxypropyl) dihydropteridine triphosphate hydrolase, EC 3.5.4.16
   H(+) + H2O + 7,8-dihydroneopterin 3'-triphosphate(4-) <=> 2,5-Diamino-6-(5'-triphosphoryl-3',4'-trihydroxy-2'-oxopentyl)- amino-4-oxopyrimidine  (intracellular)
   Genes: PST_1975 or PST_2333
   KEGG R04639

25. 7-carboxy-7-carbaguanine:ammonia ligase (ADP-forming), EC 6.3.4.20
   H(+) + H2O + 7-cyano-7-deazaguanine + ADP + phosphate <=> NH4(+) + ATP + 7-carboxy-7-deazaguanine  (intracellular)
   Genes: PST_2799
   KEGG R09978

26. 6-carboxy-5,6,7,8-tetrahydropterin ammonia-lyase, EC 4.3.99.3
   H(+) + 6-carboxy-5,6,7,8-tetrahydropterin <=> NH4(+) + 7-carboxy-7-deazaguanine  (intracellular)
   Genes: PST_2800
   KEGG R10002

27. 2-Amino-4-hydroxy-6-(erythro-1,2,3-trihydroxypropyl) dihydropteridine triphosphate phosphohydrolase (alkaline optimum), EC 3.1.3.1
   3 H2O + 7,8-dihydroneopterin 3'-triphosphate(4-) <=> 2 H(+) + 3 phosphate + 7,8-dihydroneopterin  (intracellular)
   Genes: PST_3683
   KEGG R04620

28. 2-amino-4-hydroxy-6-(erythro-1,2,3-trihydroxypropyl) dihydropteridine triphosphate lyase, EC 4.2.3.12
   H(+) + triphosphate(4-) + 6-pyruvoyl-5,6,7,8-tetrahydropterin <=> H(+) + 7,8-dihydroneopterin 3'-triphosphate(4-)  (intracellular)
   Genes: PST_2317 or MetaCyc_GJER_2312_MONOMER
   KEGG R04286

29. 7,8-dihydroneopterin 3'-triphosphate acetaldehyde-lyase (6-carboxy-5,6,7,8-tetrahydropterin and triphosphate-forming), EC 4.1.2.50
   H(+) + H2O + 7,8-dihydroneopterin 3'-triphosphate(4-) <=> 2 H(+) + 6-carboxy-5,6,7,8-tetrahydropterin + triphosphate(4-) + acetaldehyde  (intracellular)
   Genes: PST_2317
   KEGG R09959

Subsystem: Folate biosynthesis